AGORA2 Fusobacterium periodonticum 1 1 41FAA: Cholesterol metabolism
Organism: Fusobacterium periodonticum 1 1 41FAA
3 reactions and 2 genes.

reaction | equation | compartment | EC | gene rule | PMID
Dimethylallyltranstransferase | Dimethylallyl diphosphate + Isopentenyl diphosphate → Geranyl diphosphate + Diphosphate | cytosol | 2.5.1.1 | 469621.3.peg.1145 | -
Geranyltranstransferase | Geranyl diphosphate + Isopentenyl diphosphate → Farnesyl diphosphate + Diphosphate | cytosol | 2.5.1.10 | 469621.3.peg.1145 | -
Farnesyltranstransferase | Farnesyl diphosphate + Isopentenyl diphosphate → 2-trans,6-trans,10-trans-geranylgeranyl diphosphate(3-) + Diphosphate | cytosol | 2.5.1.29 | 469621.3.peg.1645 | -

Genes: 469621.3.peg.1145, 469621.3.peg.1645